# Biosynthesis of amino acids - Sulfurospirillum diekertiae JPD-1
KEGG pathway sulj01230
Organism: Sulfurospirillum diekertiae JPD-1 (Prokaryotes > Bacteria > Campylobacterota > Sulfurospirillum)
The steps and any description are KEGG's general ones. This genome's genes are matched to them by orthology.
Class: Pathway map

This map presents a modular architecture of the biosynthesis pathways of twenty amino acids, which may be viewed as consisting of the core part and its extensions. The core part is the KEGG module for conversion of three-carbon compounds from glyceraldehyde-3P to pyruvate, together with the pathways around serine and glycine. This KEGG module is the most conserved one in the KEGG MODULE database and is found in almost all the completely sequenced genomes. The extensions are the pathways containing the reaction modules RM001, RM033, RM032, and RM002 for biosynthesis of branched-chain amino acids (left) and basic amino acids (bottom), and the pathways for biosynthesis of histidine and aromatic amino acids (top right). It is interesting to note that the so-called essential amino acids that cannot be synthesized in human and other organisms generally appear in these extensions. Furthermore, the bottom extension of basic amino acids appears to be most divergent containing multiple pathways for lysine biosynthesis and multiple gene sets for arginine biosynthesis.

Valine/isoleucine biosynthesis, pyruvate => valine / 2-oxobutanoate => isoleucine (module M00019, complete in this genome):
Step 1: Pyruvate => (S)-2-Acetolactate. (S)-2-Acetolactate + CO2 <=> 2 Pyruvate (R00226, EC 2.2.1.6). Catalysed by acetolactate synthase I/II/III large subunit: SJPD1_1612, SJPD1_2233; acetolactate synthase I/III small subunit: SJPD1_1613.
Step 2: (S)-2-Acetolactate <=> 3-Hydroxy-3-methyl-2-oxobutanoic acid (R05071, EC 1.1.1.86). Catalysed by ketol-acid reductoisomerase: SJPD1_1158.
Step 3: 3-Hydroxy-3-methyl-2-oxobutanoic acid => (R)-2,3-Dihydroxy-3-methylbutanoate. (R)-2,3-Dihydroxy-3-methylbutanoate + NADP+ <=> 3-Hydroxy-3-methyl-2-oxobutanoic acid + NADPH + H+ (R04440, EC 1.1.1.86). Catalysed by ketol-acid reductoisomerase: SJPD1_1158.
Alternative to steps 2-3: (S)-2-Acetolactate => (R)-2,3-Dihydroxy-3-methylbutanoate. (R)-2,3-Dihydroxy-3-methylbutanoate + NADP+ <=> (S)-2-Acetolactate + NADPH + H+ (R04439, EC 1.1.1.86). Catalysed by ketol-acid reductoisomerase: SJPD1_1158.
Step 4: (R)-2,3-Dihydroxy-3-methylbutanoate => 3-Methyl-2-oxobutanoic acid. (R)-2,3-Dihydroxy-3-methylbutanoate <=> 3-Methyl-2-oxobutanoic acid + H2O (R04441, EC 4.2.1.9). Catalysed by dihydroxy-acid dehydratase: SJPD1_0074.
Step 5: 3-Methyl-2-oxobutanoic acid <=> L-Valine. L-Valine + 2-Oxoglutarate <=> 3-Methyl-2-oxobutanoic acid + L-Glutamate (R01214, EC 2.6.1.42). Catalysed by branched-chain amino acid aminotransferase: SJPD1_0213.
Step 6: New starting compound: 2-Oxobutanoate => (S)-2-Aceto-2-hydroxybutanoate. Pyruvate + 2-Oxobutanoate <=> (S)-2-Aceto-2-hydroxybutanoate + CO2 (R08648, EC 2.2.1.6). Catalysed by acetolactate synthase I/II/III large subunit: SJPD1_1612, SJPD1_2233; acetolactate synthase I/III small subunit: SJPD1_1613.
Step 7: (S)-2-Aceto-2-hydroxybutanoate <=> (R)-3-Hydroxy-3-methyl-2-oxopentanoate (R05069, EC 1.1.1.86). Catalysed by ketol-acid reductoisomerase: SJPD1_1158.
Step 8: (R)-3-Hydroxy-3-methyl-2-oxopentanoate => (R)-2,3-Dihydroxy-3-methylpentanoate. (R)-2,3-Dihydroxy-3-methylpentanoate + NADP+ <=> (R)-3-Hydroxy-3-methyl-2-oxopentanoate + NADPH + H+ (R05068, EC 1.1.1.86). Catalysed by ketol-acid reductoisomerase: SJPD1_1158.
Step 9: (R)-2,3-Dihydroxy-3-methylpentanoate => (S)-3-Methyl-2-oxopentanoic acid. (R)-2,3-Dihydroxy-3-methylpentanoate <=> (S)-3-Methyl-2-oxopentanoic acid + H2O (R05070, EC 4.2.1.9). Catalysed by dihydroxy-acid dehydratase: SJPD1_0074.
Step 10: (S)-3-Methyl-2-oxopentanoic acid <=> L-Isoleucine. L-Isoleucine + 2-Oxoglutarate <=> (S)-3-Methyl-2-oxopentanoic acid + L-Glutamate (R02199, EC 2.6.1.42). Catalysed by branched-chain amino acid aminotransferase: SJPD1_0213.

Lysine biosynthesis, succinyl-DAP pathway, aspartate => lysine (module M00016, complete in this genome):
Step 1: L-Aspartate => 4-Phospho-L-aspartate. ATP + L-Aspartate <=> ADP + 4-Phospho-L-aspartate (R00480, EC 2.7.2.4). Catalysed by aspartate kinase: SJPD1_1739.
Step 2: 4-Phospho-L-aspartate => L-Aspartate 4-semialdehyde. L-Aspartate 4-semialdehyde + Orthophosphate + NADP+ <=> 4-Phospho-L-aspartate + NADPH + H+ (R02291, EC 1.2.1.11). Catalysed by aspartate-semialdehyde dehydrogenase: SJPD1_0367.
Step 3: L-Aspartate 4-semialdehyde => (2S,4S)-4-Hydroxy-2,3,4,5-tetrahydrodipicolinate. L-Aspartate 4-semialdehyde + Pyruvate <=> (2S,4S)-4-Hydroxy-2,3,4,5-tetrahydrodipicolinate + H2O (R10147, EC 4.3.3.7). Catalysed by 4-hydroxy-tetrahydrodipicolinate synthase: SJPD1_1447.
Step 4: (2S,4S)-4-Hydroxy-2,3,4,5-tetrahydrodipicolinate => 2,3,4,5-Tetrahydrodipicolinate. 2,3,4,5-Tetrahydrodipicolinate + NAD+ + H2O <=> (2S,4S)-4-Hydroxy-2,3,4,5-tetrahydrodipicolinate + NADH + H+ (R04198, EC 1.17.1.8). Catalysed by 4-hydroxy-tetrahydrodipicolinate reductase: SJPD1_0206. Alternatively: 2,3,4,5-Tetrahydrodipicolinate + NADP+ + H2O <=> (2S,4S)-4-Hydroxy-2,3,4,5-tetrahydrodipicolinate + NADPH + H+ (R04199, EC 1.17.1.8). Catalysed by 4-hydroxy-tetrahydrodipicolinate reductase: SJPD1_0206.
Step 5: 2,3,4,5-Tetrahydrodipicolinate => N-Succinyl-2-L-amino-6-oxoheptanedioate. Succinyl-CoA + 2,3,4,5-Tetrahydrodipicolinate + H2O <=> CoA + N-Succinyl-2-L-amino-6-oxoheptanedioate (R04365, EC 2.3.1.117). Catalysed by 2,3,4,5-tetrahydropyridine-2,6-dicarboxylate N-succinyltransferase: SJPD1_2160.
Step 6: N-Succinyl-2-L-amino-6-oxoheptanedioate => N-Succinyl-LL-2,6-diaminoheptanedioate. N-Succinyl-LL-2,6-diaminoheptanedioate + 2-Oxoglutarate <=> N-Succinyl-2-L-amino-6-oxoheptanedioate + L-Glutamate (R04475, EC 2.6.1.17). Catalysed by acetylornithine/N-succinyldiaminopimelate aminotransferase: SJPD1_1169.
Step 7: N-Succinyl-LL-2,6-diaminoheptanedioate => LL-2,6-Diaminoheptanedioate. N-Succinyl-LL-2,6-diaminoheptanedioate + H2O <=> Succinate + LL-2,6-Diaminoheptanedioate (R02734, EC 3.5.1.18). Catalysed by succinyl-diaminopimelate desuccinylase: SJPD1_0602.
Step 8: LL-2,6-Diaminoheptanedioate <=> meso-2,6-Diaminoheptanedioate (R02735, EC 5.1.1.7). Catalysed by diaminopimelate epimerase: SJPD1_0106.
Step 9: meso-2,6-Diaminoheptanedioate => L-Lysine. meso-2,6-Diaminoheptanedioate <=> L-Lysine + CO2 (R00451, EC 4.1.1.20). Catalysed by diaminopimelate decarboxylase: SJPD1_0251.

Histidine biosynthesis, PRPP => histidine (module M00026, complete in this genome):
Step 1: 5-Phospho-alpha-D-ribose 1-diphosphate => 1-(5-Phospho-D-ribosyl)-ATP. 1-(5-Phospho-D-ribosyl)-ATP + Diphosphate <=> ATP + 5-Phospho-alpha-D-ribose 1-diphosphate (R01071, EC 2.4.2.17). Catalysed by ATP phosphoribosyltransferase: SJPD1_0702.
Step 2: 1-(5-Phospho-D-ribosyl)-ATP => Phosphoribosyl-AMP. 1-(5-Phospho-D-ribosyl)-ATP + H2O <=> Phosphoribosyl-AMP + Diphosphate (R04035, EC 3.6.1.31). Catalysed by phosphoribosyl-AMP cyclohydrolase / phosphoribosyl-ATP pyrophosphohydrolase: SJPD1_0211.
Step 3: Phosphoribosyl-AMP => 5-(5-Phospho-D-ribosylaminoformimino)-1-(5-phosphoribosyl)-imidazole-4-carboxamide. Phosphoribosyl-AMP + H2O <=> 5-(5-Phospho-D-ribosylaminoformimino)-1-(5-phosphoribosyl)-imidazole-4-carboxamide (R04037, EC 3.5.4.19). Catalysed by phosphoribosyl-AMP cyclohydrolase / phosphoribosyl-ATP pyrophosphohydrolase: SJPD1_0211.
Step 4: 5-(5-Phospho-D-ribosylaminoformimino)-1-(5-phosphoribosyl)-imidazole-4-carboxamide <=> N-(5'-Phospho-D-1'-ribulosylformimino)-5-amino-1-(5''-phospho-D-ribosyl)-4-imidazolecarboxamide (R04640, EC 5.3.1.16). Catalysed by phosphoribosylformimino-5-aminoimidazole carboxamide ribotide isomerase: SJPD1_2221.
Step 5: N-(5'-Phospho-D-1'-ribulosylformimino)-5-amino-1-(5''-phospho-D-ribosyl)-4-imidazolecarboxamide => D-erythro-1-(Imidazol-4-yl)glycerol 3-phosphate. N-(5'-Phospho-D-1'-ribulosylformimino)-5-amino-1-(5''-phospho-D-ribosyl)-4-imidazolecarboxamide + L-Glutamine <=> D-erythro-1-(Imidazol-4-yl)glycerol 3-phosphate + 1-(5'-Phosphoribosyl)-5-amino-4-imidazolecarboxamide + L-Glutamate (R04558, EC 4.3.2.10). Catalysed by imidazole glycerol-phosphate synthase subunit HisF: SJPD1_0094, SJPD1_2801; imidazole glycerol-phosphate synthase subunit HisH: SJPD1_2222, SJPD1_2800.
Step 6: D-erythro-1-(Imidazol-4-yl)glycerol 3-phosphate => 3-(Imidazol-4-yl)-2-oxopropyl phosphate. D-erythro-1-(Imidazol-4-yl)glycerol 3-phosphate <=> 3-(Imidazol-4-yl)-2-oxopropyl phosphate + H2O (R03457, EC 4.2.1.19). Catalysed by imidazoleglycerol-phosphate dehydratase: SJPD1_0813.
Step 7: 3-(Imidazol-4-yl)-2-oxopropyl phosphate => L-Histidinol phosphate. L-Histidinol phosphate + 2-Oxoglutarate <=> 3-(Imidazol-4-yl)-2-oxopropyl phosphate + L-Glutamate (R03243, EC 2.6.1.9). Catalysed by histidinol-phosphate aminotransferase: SJPD1_0253.
Step 8: L-Histidinol phosphate => L-Histidinol. L-Histidinol phosphate + H2O <=> L-Histidinol + Orthophosphate (R03013, EC 3.1.3.15). Catalysed by histidinol-phosphatase (PHP family): SJPD1_2048.
Step 9: L-Histidinol => L-Histidinal. L-Histidinol + NAD+ <=> L-Histidinal + NADH + H+ (R03012, EC 1.1.1.23). Catalysed by histidinol dehydrogenase: SJPD1_1698.
Step 10: L-Histidinal => L-Histidine. L-Histidinal + H2O + NAD+ <=> L-Histidine + NADH + H+ (R01163, EC 1.1.1.23). Catalysed by histidinol dehydrogenase: SJPD1_1698.

Shikimate pathway, phosphoenolpyruvate + erythrose-4P => chorismate (module M00022, complete in this genome):
Step 1: Phosphoenolpyruvate + D-Erythrose 4-phosphate => 2-Dehydro-3-deoxy-D-arabino-heptonate 7-phosphate. Phosphoenolpyruvate + D-Erythrose 4-phosphate + H2O <=> 2-Dehydro-3-deoxy-D-arabino-heptonate 7-phosphate + Orthophosphate (R01826, EC 2.5.1.54). Catalysed by 3-deoxy-7-phosphoheptulonate synthase: SJPD1_1589.
Step 2: 2-Dehydro-3-deoxy-D-arabino-heptonate 7-phosphate => 3-Dehydroquinate. 2-Dehydro-3-deoxy-D-arabino-heptonate 7-phosphate <=> 3-Dehydroquinate + Orthophosphate (R03083, EC 4.2.3.4). Catalysed by 3-dehydroquinate synthase: SJPD1_1656.
Step 3: 3-Dehydroquinate => 3-Dehydroshikimate. 3-Dehydroquinate <=> 3-Dehydroshikimate + H2O (R03084, EC 4.2.1.10). Catalysed by 3-dehydroquinate dehydratase II: SJPD1_0340.
Step 4: 3-Dehydroshikimate => Shikimate. Shikimate + NADP+ <=> 3-Dehydroshikimate + NADPH + H+ (R02413, EC 1.1.1.25). Catalysed by shikimate dehydrogenase: SJPD1_0687.
Step 5: Shikimate => Shikimate 3-phosphate. ATP + Shikimate <=> ADP + Shikimate 3-phosphate (R02412, EC 2.7.1.71). Catalysed by shikimate kinase: SJPD1_2211.
Step 6: Shikimate 3-phosphate => 5-O-(1-Carboxyvinyl)-3-phosphoshikimate. Phosphoenolpyruvate + Shikimate 3-phosphate <=> Orthophosphate + 5-O-(1-Carboxyvinyl)-3-phosphoshikimate (R03460, EC 2.5.1.19). Catalysed by 3-phosphoshikimate 1-carboxyvinyltransferase: SJPD1_0728.
Step 7: 5-O-(1-Carboxyvinyl)-3-phosphoshikimate => Chorismate. 5-O-(1-Carboxyvinyl)-3-phosphoshikimate <=> Chorismate + Orthophosphate (R01714, EC 4.2.3.5). Catalysed by chorismate synthase: SJPD1_2445.

Tryptophan biosynthesis, chorismate => tryptophan (module M00023, complete in this genome):
Step 1: Chorismate => Anthranilate. Chorismate + Ammonia <=> Anthranilate + Pyruvate + H2O (R00985, EC 4.1.3.27). Catalysed by anthranilate synthase component I: SJPD1_0688; anthranilate synthase component II: SJPD1_2083. Alternatively: Chorismate + L-Glutamine <=> Anthranilate + Pyruvate + L-Glutamate (R00986, EC 4.1.3.27). Catalysed by anthranilate synthase component I: SJPD1_0688; anthranilate synthase component II: SJPD1_2083.
Step 2: Anthranilate => N-(5-Phospho-D-ribosyl)anthranilate. N-(5-Phospho-D-ribosyl)anthranilate + Diphosphate <=> Anthranilate + 5-Phospho-alpha-D-ribose 1-diphosphate (R01073, EC 2.4.2.18). Catalysed by anthranilate phosphoribosyltransferase: SJPD1_1480.
Step 3: N-(5-Phospho-D-ribosyl)anthranilate <=> 1-(2-Carboxyphenylamino)-1-deoxy-D-ribulose 5-phosphate (R03509, EC 5.3.1.24). Catalysed by phosphoribosylanthranilate isomerase: SJPD1_1992.
Step 4: 1-(2-Carboxyphenylamino)-1-deoxy-D-ribulose 5-phosphate => Indoleglycerol phosphate. 1-(2-Carboxyphenylamino)-1-deoxy-D-ribulose 5-phosphate <=> Indoleglycerol phosphate + CO2 + H2O (R03508, EC 4.1.1.48). Catalysed by indole-3-glycerol phosphate synthase: SJPD1_1599.
Step 5: Indoleglycerol phosphate => L-Tryptophan. L-Serine + Indoleglycerol phosphate <=> L-Tryptophan + D-Glyceraldehyde 3-phosphate + H2O (R02722, EC 4.2.1.20). Catalysed by tryptophan synthase alpha chain: SJPD1_0515; tryptophan synthase beta chain: SJPD1_1129, SJPD1_2128.

Glycolysis, core module involving three-carbon compounds (module M00002, complete in this genome):
Step 1: Glycerone phosphate <=> D-Glyceraldehyde 3-phosphate. D-Glyceraldehyde 3-phosphate <=> Glycerone phosphate (R01015, EC 5.3.1.1). Catalysed by triosephosphate isomerase (TIM): SJPD1_0533.
Step 2: D-Glyceraldehyde 3-phosphate <=> 3-Phospho-D-glyceroyl phosphate. D-Glyceraldehyde 3-phosphate + Orthophosphate + NAD+ <=> 3-Phospho-D-glyceroyl phosphate + NADH + H+ (R01061, EC 1.2.1.12). Catalysed by glyceraldehyde 3-phosphate dehydrogenase (phosphorylating): SJPD1_0531.
Step 3: 3-Phospho-D-glyceroyl phosphate <=> 3-Phospho-D-glycerate. ATP + 3-Phospho-D-glycerate <=> ADP + 3-Phospho-D-glyceroyl phosphate (R01512, EC 2.7.2.3). Catalysed by phosphoglycerate kinase: SJPD1_0532.
Step 4: 3-Phospho-D-glycerate <=> 2-Phospho-D-glycerate. 2-Phospho-D-glycerate <=> 3-Phospho-D-glycerate (R01518, EC 5.4.2.12). Catalysed by 2,3-bisphosphoglycerate-independent phosphoglycerate mutase: SJPD1_2281.
Step 5: 2-Phospho-D-glycerate <=> Phosphoenolpyruvate. 2-Phospho-D-glycerate <=> Phosphoenolpyruvate + H2O (R00658, EC 4.2.1.11). Catalysed by enolase 1/2/3: SJPD1_2809.
Step 6: Phosphoenolpyruvate => Pyruvate. ATP + Pyruvate <=> ADP + Phosphoenolpyruvate (R00200, EC 2.7.1.40). Catalysed by pyruvate kinase: SJPD1_0611.

Threonine biosynthesis, aspartate => homoserine => threonine (module M00018, complete in this genome):
Step 1: L-Aspartate => 4-Phospho-L-aspartate. Reaction R00480 (SJPD1_1739), as in step 1 of module M00016.
Step 2: 4-Phospho-L-aspartate => L-Aspartate 4-semialdehyde. Reaction R02291 (SJPD1_0367), as in step 2 of module M00016.
Step 3: L-Aspartate 4-semialdehyde => L-Homoserine. L-Homoserine + NAD+ <=> L-Aspartate 4-semialdehyde + NADH + H+ (R01773, EC 1.1.1.3). Catalysed by homoserine dehydrogenase: SJPD1_0202. Alternatively: L-Homoserine + NADP+ <=> L-Aspartate 4-semialdehyde + NADPH + H+ (R01775, EC 1.1.1.3). Catalysed by homoserine dehydrogenase: SJPD1_0202.
Step 4: L-Homoserine => O-Phospho-L-homoserine. ATP + L-Homoserine <=> ADP + O-Phospho-L-homoserine (R01771, EC 2.7.1.39). Catalysed by homoserine kinase: SJPD1_0290.
Step 5: O-Phospho-L-homoserine => L-Threonine. O-Phospho-L-homoserine + H2O <=> L-Threonine + Orthophosphate (R01466, EC 4.2.3.1). Catalysed by threonine synthase: SJPD1_1713.

Ornithine biosynthesis, glutamate => ornithine (module M00028, complete in this genome):
Step 1: L-Glutamate => N-Acetyl-L-glutamate. Acetyl-CoA + L-Glutamate <=> CoA + N-Acetyl-L-glutamate (R00259, EC 2.3.1.1). Catalysed by amino-acid N-acetyltransferase: SJPD1_0818; glutamate N-acetyltransferase / amino-acid N-acetyltransferase: SJPD1_1995.
Step 2: N-Acetyl-L-glutamate => N-Acetyl-L-glutamate 5-phosphate. ATP + N-Acetyl-L-glutamate <=> ADP + N-Acetyl-L-glutamate 5-phosphate (R02649, EC 2.7.2.8). Catalysed by acetylglutamate kinase: SJPD1_1712.
Step 3: N-Acetyl-L-glutamate 5-phosphate => N-Acetyl-L-glutamate 5-semialdehyde. N-Acetyl-L-glutamate 5-semialdehyde + Orthophosphate + NADP+ <=> N-Acetyl-L-glutamate 5-phosphate + NADPH + H+ (R03443, EC 1.2.1.38). Catalysed by N-acetyl-gamma-glutamyl-phosphate reductase: SJPD1_0234.
Step 4: N-Acetyl-L-glutamate 5-semialdehyde => N-Acetylornithine. N-Acetylornithine + 2-Oxoglutarate <=> N-Acetyl-L-glutamate 5-semialdehyde + L-Glutamate (R02283, EC 2.6.1.11). Catalysed by acetylornithine/N-succinyldiaminopimelate aminotransferase: SJPD1_1169.
Step 5: N-Acetylornithine => L-Ornithine. N-Acetylornithine + L-Glutamate <=> L-Ornithine + N-Acetyl-L-glutamate (R02282, EC 2.3.1.35). Catalysed by glutamate N-acetyltransferase / amino-acid N-acetyltransferase: SJPD1_1995.

Pentose phosphate pathway, non-oxidative phase, fructose-6P => ribose-5P (module M00007, complete in this genome):
Step 1: D-Fructose 6-phosphate + D-Glyceraldehyde 3-phosphate <=> D-Erythrose 4-phosphate + D-Xylulose 5-phosphate (R01067, EC 2.2.1.1). Catalysed by transketolase: SJPD1_2405.
Step 2: D-Erythrose 4-phosphate + D-Fructose 6-phosphate <=> Sedoheptulose 7-phosphate + D-Glyceraldehyde 3-phosphate. Sedoheptulose 7-phosphate + D-Glyceraldehyde 3-phosphate <=> D-Erythrose 4-phosphate + D-Fructose 6-phosphate (R08575, EC 2.2.1.2). Catalysed by transaldolase: SJPD1_0243.
Step 3: Sedoheptulose 7-phosphate + D-Glyceraldehyde 3-phosphate <=> D-Ribose 5-phosphate + D-Xylulose 5-phosphate (R01641, EC 2.2.1.1). Catalysed by transketolase: SJPD1_2405.
Step 4: D-Xylulose 5-phosphate <=> D-Ribulose 5-phosphate. D-Ribulose 5-phosphate <=> D-Xylulose 5-phosphate (R01529, EC 5.1.3.1). Catalysed by ribulose-phosphate 3-epimerase: SJPD1_1993.
Step 5: D-Ribulose 5-phosphate <=> D-Ribose 5-phosphate. D-Ribose 5-phosphate <=> D-Ribulose 5-phosphate (R01056, EC 5.3.1.6). Catalysed by ribose 5-phosphate isomerase B: SJPD1_1132.

Citrate cycle, first carbon oxidation, oxaloacetate => 2-oxoglutarate (module M00010, complete in this genome):
Step 1: Oxaloacetate + Acetyl-CoA => Citrate. Citrate + CoA <=> Acetyl-CoA + H2O + Oxaloacetate (R00351, EC 2.3.3.1, 2.3.3.5). Catalysed by citrate synthase: SJPD1_2806; 2-methylcitrate synthase: SJPD1_1931.
Step 2: Citrate => Isocitrate. Citrate <=> cis-Aconitate + H2O (R01325, EC 4.2.1.3). Catalysed by aconitate hydratase 2 / 2-methylisocitrate dehydratase: SJPD1_1571. Then: Isocitrate <=> cis-Aconitate + H2O (R01900, EC 4.2.1.3). Catalysed by aconitate hydratase 2 / 2-methylisocitrate dehydratase: SJPD1_1571. Alternatively: Citrate <=> Isocitrate (R01324, EC 4.2.1.3). Catalysed by aconitate hydratase 2 / 2-methylisocitrate dehydratase: SJPD1_1571.
Step 3: Isocitrate => 2-Oxoglutarate. Isocitrate + NADP+ <=> Oxalosuccinate + NADPH + H+ (R01899, EC 1.1.1.42). Catalysed by isocitrate dehydrogenase: SJPD1_1420. Then: Oxalosuccinate <=> 2-Oxoglutarate + CO2 (R00268, EC 1.1.1.42). Catalysed by isocitrate dehydrogenase: SJPD1_1420. Alternatively: Isocitrate + NADP+ <=> 2-Oxoglutarate + CO2 + NADPH + H+ (R00267, EC 1.1.1.42). Catalysed by isocitrate dehydrogenase: SJPD1_1420.

Proline biosynthesis, glutamate => proline (module M00015, complete in this genome):
Step 1: L-Glutamate => L-Glutamyl 5-phosphate. ATP + L-Glutamate <=> ADP + L-Glutamyl 5-phosphate (R00239, EC 2.7.2.11). Catalysed by glutamate 5-kinase: SJPD1_0615.
Step 2: L-Glutamyl 5-phosphate => L-Glutamate 5-semialdehyde. L-Glutamate 5-semialdehyde + Orthophosphate + NADP+ <=> L-Glutamyl 5-phosphate + NADPH + H+ (R03313, EC 1.2.1.41). Catalysed by glutamate-5-semialdehyde dehydrogenase: SJPD1_1593.
Step 3: L-Glutamate 5-semialdehyde => (S)-1-Pyrroline-5-carboxylate. L-Glutamate 5-semialdehyde <=> (S)-1-Pyrroline-5-carboxylate + H2O (R03314). Non-enzymatic.
Step 4: (S)-1-Pyrroline-5-carboxylate => L-Proline. L-Proline + NADP+ <=> (S)-1-Pyrroline-5-carboxylate + NADPH + H+ (R01251, EC 1.5.1.2). Catalysed by pyrroline-5-carboxylate reductase: SJPD1_2177.

Arginine biosynthesis, ornithine => arginine (module M00844, complete in this genome):
Step 1: Carbamoyl phosphate + L-Ornithine => L-Citrulline. Carbamoyl phosphate + L-Ornithine <=> Orthophosphate + L-Citrulline (R01398, EC 2.1.3.3). Catalysed by ornithine carbamoyltransferase: SJPD1_0494.
Step 2: L-Citrulline + L-Aspartate => N-(L-Arginino)succinate. ATP + L-Citrulline + L-Aspartate <=> AMP + Diphosphate + N-(L-Arginino)succinate (R01954, EC 6.3.4.5). Catalysed by argininosuccinate synthase: SJPD1_1478.
Step 3: N-(L-Arginino)succinate => L-Arginine + Fumarate. N-(L-Arginino)succinate <=> Fumarate + L-Arginine (R01086, EC 4.3.2.1). Catalysed by argininosuccinate lyase: SJPD1_0724.

Cysteine biosynthesis, serine => cysteine (module M00021, complete in this genome):
Step 1: L-Serine => O-Acetyl-L-serine. L-Serine + Acetyl-CoA <=> O-Acetyl-L-serine + CoA (R00586, EC 2.3.1.30). Catalysed by serine O-acetyltransferase: SJPD1_1624.
Step 2: O-Acetyl-L-serine + Hydrogen sulfide => L-Cysteine. O-Acetyl-L-serine + Hydrogen sulfide <=> L-Cysteine + Acetate (R00897, EC 2.5.1.47). Catalysed by cysteine synthase: SJPD1_1693.

Methionine biosynthesis, aspartate => homoserine => methionine (module M00017, partly present):
Step 1: L-Aspartate => 4-Phospho-L-aspartate. Reaction R00480 (SJPD1_1739), as in step 1 of module M00016.
Step 2: 4-Phospho-L-aspartate => L-Aspartate 4-semialdehyde. Reaction R02291 (SJPD1_0367), as in step 2 of module M00016.
Step 3: L-Aspartate 4-semialdehyde => L-Homoserine. Reaction R01773 (SJPD1_0202), as in step 3 of module M00018. Alternatively: Reaction R01775 (SJPD1_0202), as in step 3 of module M00018.
Step 4: L-Homoserine => O-Succinyl-L-homoserine. Succinyl-CoA + L-Homoserine <=> CoA + O-Succinyl-L-homoserine (R01777, EC 2.3.1.46). Catalysed by homoserine O-acetyltransferase/O-succinyltransferase: SJPD1_0594.
Step 5: O-Succinyl-L-homoserine => L-Cystathionine. Reaction R03260. No gene is listed for this step.
Step 6: From the product of step 3: L-Homoserine => O-Phospho-L-homoserine. Reaction R01771 (SJPD1_0290), as in step 4 of module M00018.
Step 7: O-Phospho-L-homoserine => L-Cystathionine. Reaction R13363. No gene is listed for this step.
Step 8: L-Cystathionine => L-Homocysteine. L-Cystathionine + H2O <=> L-Homocysteine + Ammonia + Pyruvate (R01286, EC 4.4.1.13). Catalysed by cysteine-S-conjugate beta-lyase: SJPD1_1814.
Step 9: L-Homocysteine => L-Methionine. 5-Methyltetrahydrofolate + L-Homocysteine <=> Tetrahydrofolate + L-Methionine (R00946, EC 2.1.1.13). Catalysed by 5-methyltetrahydrofolate--homocysteine methyltransferase: SJPD1_1865. Alternatively: 5-Methyltetrahydropteroyltri-L-glutamate + L-Homocysteine <=> Tetrahydropteroyltri-L-glutamate + L-Methionine (R04405, EC 2.1.1.14). Catalysed by 5-methyltetrahydropteroyltriglutamate--homocysteine methyltransferase: SJPD1_1119.

Tyrosine biosynthesis, chorismate => HPP => tyrosine (module M00025, partly present):
Step 1: Chorismate <=> Prephenate (R01715, EC 5.4.99.5). Catalysed by chorismate mutase / prephenate dehydratase: SJPD1_0252.
Step 2: Prephenate => 3-(4-Hydroxyphenyl)pyruvate. Prephenate + NAD+ <=> 3-(4-Hydroxyphenyl)pyruvate + CO2 + NADH + H+ (R01728, EC 1.3.1.12). Catalysed by prephenate dehydrogenase: SJPD1_0273.
Step 3: 3-(4-Hydroxyphenyl)pyruvate => L-Tyrosine. L-Tyrosine + 2-Oxoglutarate <=> 3-(4-Hydroxyphenyl)pyruvate + L-Glutamate (R00734, EC 2.6.1.1, 2.6.1.9). Catalysed by aspartate aminotransferase: SJPD1_1617; histidinol-phosphate aminotransferase: SJPD1_0253.

Isoleucine biosynthesis, pyruvate => 2-oxobutanoate (module M00535, partly present):
Step 1: Pyruvate => (R)-2-Methylmalate. Reaction R07399. No gene is listed for this step.
Step 2: (R)-2-Methylmalate => 2-Methylmaleate. (R)-2-Methylmalate <=> 2-Methylmaleate + H2O (R03896, EC 4.2.1.35). Catalysed by 3-isopropylmalate/(R)-2-methylmalate dehydratase large subunit: SJPD1_0014, SJPD1_2834; 3-isopropylmalate/(R)-2-methylmalate dehydratase small subunit: SJPD1_0015, SJPD1_1892.
Step 3: 2-Methylmaleate => D-erythro-3-Methylmalate. 2-Methylmaleate + H2O <=> D-erythro-3-Methylmalate (R03898, EC 4.2.1.35). Catalysed by 3-isopropylmalate/(R)-2-methylmalate dehydratase large subunit: SJPD1_0014, SJPD1_2834; 3-isopropylmalate/(R)-2-methylmalate dehydratase small subunit: SJPD1_0015, SJPD1_1892.
Step 4: D-erythro-3-Methylmalate => 2-Oxobutanoate. 2-Oxobutanoate + CO2 + NADH + H+ <=> D-erythro-3-Methylmalate + NAD+ (R00994, EC 1.1.1.85). Catalysed by 3-isopropylmalate dehydrogenase: SJPD1_1891.

Cysteine biosynthesis, methionine => cysteine (module M00609, partly present):
Step 1: L-Methionine => S-Adenosyl-L-methionine. Orthophosphate + Diphosphate + S-Adenosyl-L-methionine <=> ATP + L-Methionine + H2O (R00177, EC 2.5.1.6). Catalysed by S-adenosylmethionine synthetase: SJPD1_2010.
Step 2: S-Adenosyl-L-methionine <=> S-Adenosyl-L-homocysteine (R10404, EC 2.1.1.-). Catalysed by putative AdoMet-dependent methyltransferase: SJPD1_0028.
Step 3: S-Adenosyl-L-homocysteine => S-Ribosyl-L-homocysteine. Reaction R00194. No gene is listed for this step.
Step 4: S-Ribosyl-L-homocysteine => L-Homocysteine. S-Ribosyl-L-homocysteine <=> (S)-4,5-Dihydroxypentane-2,3-dione + L-Homocysteine (R01291, EC 4.4.1.21). Catalysed by S-ribosylhomocysteine lyase: SJPD1_2356.
Step 5: L-Homocysteine => L-Cystathionine. Reaction R10305. No gene is listed for this step.
Step 6: L-Cystathionine => L-Cysteine. Reaction R01001. No gene is listed for this step.

Serine biosynthesis, glycerate-3P => serine (module M00020, partly present):
Step 1: 3-Phospho-D-glycerate <=> 3-Phosphonooxypyruvate. 3-Phospho-D-glycerate + NAD+ <=> 3-Phosphonooxypyruvate + NADH + H+ (R01513, EC 1.1.1.95). Catalysed by D-3-phosphoglycerate dehydrogenase / 2-oxoglutarate reductase: SJPD1_0732.
Step 2: 3-Phosphonooxypyruvate <=> O-Phospho-L-serine. Reaction R04173. No gene is listed for this step.
Step 3: O-Phospho-L-serine => L-Serine. O-Phospho-L-serine + H2O <=> L-Serine + Orthophosphate (R00582, EC 3.1.3.3). Catalysed by phosphoserine phosphatase: SJPD1_0242.

Further reactions:
L-Threonine => 2-Oxobutanoate. L-Threonine <=> 2-Oxobutanoate + Ammonia (R00996, EC 4.3.1.19). Catalysed by threonine dehydratase: SJPD1_1583.
D-Fructose 1,6-bisphosphate <=> D-Glyceraldehyde 3-phosphate. D-Fructose 1,6-bisphosphate <=> Glycerone phosphate + D-Glyceraldehyde 3-phosphate (R01068, EC 4.1.2.13). Catalysed by fructose-bisphosphate aldolase, class II: SJPD1_1700.
Prephenate => Phenylpyruvate. Prephenate <=> Phenylpyruvate + H2O + CO2 (R01373, EC 4.2.1.51). Catalysed by chorismate mutase / prephenate dehydratase: SJPD1_0252.
Phenylpyruvate => L-Phenylalanine. L-Phenylalanine + 2-Oxoglutarate <=> Phenylpyruvate + L-Glutamate (R00694, EC 2.6.1.1, 2.6.1.9). Catalysed by aspartate aminotransferase: SJPD1_1617; histidinol-phosphate aminotransferase: SJPD1_0253.
L-Arogenate => L-Phenylalanine. L-Arogenate <=> L-Phenylalanine + H2O + CO2 (R00691, EC 4.2.1.51). Catalysed by chorismate mutase / prephenate dehydratase: SJPD1_0252.
D-Ribose 5-phosphate => 5-Phospho-alpha-D-ribose 1-diphosphate. ATP + D-Ribose 5-phosphate <=> AMP + 5-Phospho-alpha-D-ribose 1-diphosphate (R01049, EC 2.7.6.1). Catalysed by ribose-phosphate pyrophosphokinase: SJPD1_0357.
Pyruvate => Oxaloacetate. ATP + Pyruvate + HCO3- <=> ADP + Orthophosphate + Oxaloacetate (R00344, EC 6.4.1.1). Catalysed by pyruvate carboxylase subunit A: SJPD1_2308; pyruvate carboxylase subunit B: SJPD1_0722.
3-Methyl-2-oxobutanoic acid => alpha-Isopropylmalate. alpha-Isopropylmalate + CoA <=> Acetyl-CoA + 3-Methyl-2-oxobutanoic acid + H2O (R01213, EC 2.3.3.13). Catalysed by 2-isopropylmalate synthase: SJPD1_0917, SJPD1_2215.
alpha-Isopropylmalate => (2R,3S)-3-Isopropylmalate. (2R,3S)-3-Isopropylmalate <=> alpha-Isopropylmalate (R10170, EC 4.2.1.33). Catalysed by 3-isopropylmalate/(R)-2-methylmalate dehydratase large subunit: SJPD1_0014, SJPD1_2834; 3-isopropylmalate/(R)-2-methylmalate dehydratase small subunit: SJPD1_0015, SJPD1_1892.
(2R,3S)-3-Isopropylmalate => 4-Methyl-2-oxopentanoate. (2R,3S)-3-Isopropylmalate + NAD+ <=> 4-Methyl-2-oxopentanoate + CO2 + NADH + H+ (R10052, EC 1.1.1.85). Catalysed by 3-isopropylmalate dehydrogenase: SJPD1_1891.
L-Aspartate <=> Oxaloacetate. L-Aspartate + 2-Oxoglutarate <=> Oxaloacetate + L-Glutamate (R00355, EC 2.6.1.1). Catalysed by aspartate aminotransferase: SJPD1_1617.
L-Glutamate => L-Glutamine. ATP + L-Glutamate + Ammonia <=> ADP + Orthophosphate + L-Glutamine (R00253, EC 6.3.1.2). Catalysed by glutamine synthetase: SJPD1_2049.
L-Glutamine => L-Glutamate. 2 L-Glutamate + NADP+ <=> L-Glutamine + 2-Oxoglutarate + NADPH + H+ (R00114, EC 1.4.1.13). Catalysed by glutamate synthase (NADPH) large chain: SJPD1_0639; glutamate synthase (NADPH) small chain: SJPD1_0640, SJPD1_1298, SJPD1_1616.
Glycine <=> L-Serine. 5,10-Methylenetetrahydrofolate + Glycine + H2O <=> Tetrahydrofolate + L-Serine (R00945, EC 2.1.2.1). Catalysed by glycine hydroxymethyltransferase: SJPD1_0691, SJPD1_1102.
L-Serine => Pyruvate. L-Serine <=> Pyruvate + Ammonia (R00220, EC 4.3.1.17, 4.3.1.19). Catalysed by L-serine dehydratase: SJPD1_1166; threonine dehydratase: SJPD1_1583.
(S)-1-Pyrroline-5-carboxylate => L-Proline. L-Proline + NAD+ <=> (S)-1-Pyrroline-5-carboxylate + NADH + H+ (R01248, EC 1.5.1.2). Catalysed by pyrroline-5-carboxylate reductase: SJPD1_2177.
O-Phospho-L-serine => L-Cysteine. O-Phospho-L-serine + Hydrogen sulfide <=> L-Cysteine + Orthophosphate (R07274, EC 2.5.1.47). Catalysed by cysteine synthase: SJPD1_1693.
L-Histidinol => L-Histidine. L-Histidinol + 2 NAD+ + H2O <=> L-Histidine + 2 NADH + 2 H+ (R01158, EC 1.1.1.23). Catalysed by histidinol dehydrogenase: SJPD1_1698.
L-Leucine <=> 4-Methyl-2-oxopentanoate. L-Leucine + 2-Oxoglutarate <=> 4-Methyl-2-oxopentanoate + L-Glutamate (R01090, EC 2.6.1.42). Catalysed by branched-chain amino acid aminotransferase: SJPD1_0213.

Modules complete in this genome:
Valine/isoleucine biosynthesis, pyruvate => valine / 2-oxobutanoate => isoleucine (M00019)
Cysteine biosynthesis, serine => cysteine (M00021)
Shikimate pathway, phosphoenolpyruvate + erythrose-4P => chorismate (M00022)
Tryptophan biosynthesis, chorismate => tryptophan (M00023)
Histidine biosynthesis, PRPP => histidine (M00026)
Ornithine biosynthesis, glutamate => ornithine (M00028)
Citrate cycle, first carbon oxidation, oxaloacetate => 2-oxoglutarate (M00010)
Glycolysis, core module involving three-carbon compounds (M00002)
PRPP biosynthesis, ribose-5P => PRPP (M00005)
Pentose phosphate pathway, non-oxidative phase, fructose-6P => ribose-5P (M00007)
Proline biosynthesis, glutamate => proline (M00015)
Lysine biosynthesis, succinyl-DAP pathway, aspartate => lysine (M00016)
Threonine biosynthesis, aspartate => homoserine => threonine (M00018)
Isoleucine biosynthesis, threonine => 2-oxobutanoate => isoleucine (M00570)
Leucine biosynthesis, 2-oxoisovalerate => 2-oxoisocaproate (M00432)
Arginine biosynthesis, ornithine => arginine (M00844)
